Cardiolipin Biosynthesis CL(i-13:0/a-15:0/i-13:0/a-25:0) (SMP0055717, PW056634)

Organism: Homo sapiens
Category: Disease

Steps
1. NADH + Dihydroxyacetone phosphate + Hydrogen Ion => NAD + Glycerol 3-phosphate; enzyme: Glycerol-3-phosphate dehydrogenase [NAD(+)], cytoplasmic (GPD1)
2. Isotridecanoyl-CoA + Glycerol 3-phosphate => Coenzyme A + LPA(i-13:0/0:0); enzyme: Glycerol-3-phosphate acyltransferase 1, mitochondrial (GPAM)
3. LPA(i-13:0/0:0) + Anteisopentadecanoyl-CoA => Coenzyme A + PA(i-13:0/a-15:0); enzyme: 1-acyl-sn-glycerol-3-phosphate acyltransferase epsilon (AGPAT5)
4. Cytidine triphosphate + PA(i-13:0/a-15:0) => CDP-DG(i-13:0/a-15:0) + Pyrophosphate; enzyme: Phosphatidate cytidylyltransferase 2 (CDS2); EC 2.7.7.41
5. CDP-DG(i-13:0/a-15:0) + Glycerol 3-phosphate => PGP(i-13:0/a-15:0) + Cytidine monophosphate; enzyme: CDP-diacylglycerol--glycerol-3-phosphate 3-phosphatidyltransferase, mitochondrial (PGS1); EC 2.7.8.5
6. PGP(i-13:0/a-15:0) + Water => PG(i-13:0/a-15:0) + Phosphate; enzyme: Phosphatidylglycerophosphatase and protein-tyrosine phosphatase 1 (PTPMT1)
7. CDP-DG(i-13:0/a-25:0) + PG(i-13:0/a-15:0) => Cytidine monophosphate + CL(i-13:0/a-15:0/i-13:0/a-25:0); enzyme: Cardiolipin synthase (CRLS1)

Linked pathways
Glycolysis via Dihydroxyacetone phosphate

Proteins
Phosphatidate cytidylyltransferase 2 (CDS2, O95674); Cardiolipin synthase (CRLS1, Q9UJA2); CDP-diacylglycerol--glycerol-3-phosphate 3-phosphatidyltransferase, mitochondrial (PGS1, Q32NB8); Glycerol-3-phosphate acyltransferase 1, mitochondrial (GPAM, Q9HCL2); Glycerol-3-phosphate dehydrogenase [NAD(+)], cytoplasmic (GPD1, P21695); Phosphatidylglycerophosphatase and protein-tyrosine phosphatase 1 (PTPMT1, Q8WUK0); 1-acyl-sn-glycerol-3-phosphate acyltransferase epsilon (AGPAT5, Q9NUQ2)

Metabolites
Anteisopentadecanoyl-CoA; CDP-DG(i-13:0/a-15:0); CDP-DG(i-13:0/a-25:0); CL(i-13:0/a-15:0/i-13:0/a-25:0); Coenzyme A; Cytidine monophosphate; Cytidine triphosphate; Dihydroxyacetone phosphate; Glycerol 3-phosphate; Hydrogen Ion; Isotridecanoyl-CoA; LPA(i-13:0/0:0); NAD; NADH; PA(i-13:0/a-15:0); PG(i-13:0/a-15:0); PGP(i-13:0/a-15:0); Phosphate; Pyrophosphate; Water

Description
Cardiolipin (CL) is an important component of the inner mitochondrial membrane where it constitutes about 20% of the total lipid composition. It is essential for the optimal function of numerous enzymes that are involved in mitochondrial energy metabolism. (Wikipedia) Cardiolipin biosynthesis occurs mainly in the mitochondria, but there also exists an alternative synthesis route for CDP-diacylglycerol that takes place in the endoplasmic reticulum. This second route may supplement this pathway. All membrane-localized enzymes are coloured dark green in the image. First, dihydroxyacetone phosphate (or glycerone phosphate) from glycolysis is used by the cytosolic enzyme glycerol-3-phosphate dehydrogenase [NAD(+)] to synthesize sn-glycerol 3-phosphate. Second, the mitochondrial outer membrane enzyme glycerol-3-phosphate acyltransferase esterifies an acyl-group to the sn-1 position of sn-glycerol 3-phosphate to form 1-acyl-sn-glycerol 3-phosphate (lysophosphatidic acid or LPA). Third, the enzyme 1-acyl-sn-glycerol-3-phosphate acyltransferase converts LPA into phosphatidic acid (PA or 1,2-diacyl-sn-glycerol 3-phosphate) by esterifying an acyl-group to the sn-2 position of the glycerol backbone. PA is then transferred to the inner mitochondrial membrane to continue cardiolipin synthesis. Fourth, magnesium-dependent phosphatidate cytidylyltransferase catalyzes the conversion of PA into CDP-diacylglycerol. Fifth, CDP-diacylglycerol--glycerol-3-phosphate 3-phosphatidyltransferase synthesizes phosphatidylglycerophosphate (PGP). Sixth, phosphatidylglycerophosphatase and protein-tyrosine phosphatase dephosphorylates PGP to form phosphatidylglycerol (PG). Last, cardiolipin synthase catalyzes the synthesis of cardiolipin by transferring a phosphatidyl group from a second CDP-diacylglycerol to PG. It requires a divalent metal cation cofactor. Newly synthesized cardiolipins undergo remodeling, a process carried out by the enzyme tafazzin. A mutated tafazzin gene disrupts this post-synthetic remodeling and causes Barth syndrome (BTHS), an X-linked human disease (PMID: 16973164). BTHS patients seem to lack acyl specificity and consequently, many potential cardiolipin species can exist (PMID: 16226238).

References
PMID 16678169, PMID 21173190, PMID 22409430, PMID 18238778, PMID 16460752, PMID 24549054, PMID 7772607, PMID 14702039, PMID 17974005